Apolipoprotein A-V (gene APOA5, UniProt Q6Q788, HMDBP10986, locus 11q23); also called Apo-AV, ApoA-V, Apolipoprotein A5, Regeneration-associated protein 3 (part 39 of 46)

Organism: Homo sapiens

Associated metabolites
PC(18:1(12Z)-O(9S,10R)/DiMe(13,5)); PC(18:1(12Z)-O(9S,10R)/DiMe(9,3)); PC(18:1(12Z)-O(9S,10R)/DiMe(9,5)); PC(18:1(12Z)-O(9S,10R)/P-16:0); PC(18:1(12Z)-O(9S,10R)/P-18:0); PC(18:1(12Z)-O(9S,10R)/P-18:1(11Z)); PC(18:1(12Z)-O(9S,10R)/P-18:1(9Z)); PC(18:1(6Z)/0:0); PC(18:1(9Z)-O(12,13)/14:0); PC(18:1(9Z)-O(12,13)/14:1(9Z)); PC(18:1(9Z)-O(12,13)/15:0); PC(18:1(9Z)-O(12,13)/16:0); PC(18:1(9Z)-O(12,13)/16:1(9Z)); PC(18:1(9Z)-O(12,13)/17:0); PC(18:1(9Z)-O(12,13)/18:0); PC(18:1(9Z)-O(12,13)/18:1(11Z)); PC(18:1(9Z)-O(12,13)/18:1(9Z)); PC(18:1(9Z)-O(12,13)/18:2(9Z,12Z)); PC(18:1(9Z)-O(12,13)/18:3(6Z,9Z,12Z)); PC(18:1(9Z)-O(12,13)/18:3(9Z,12Z,15Z)); PC(18:1(9Z)-O(12,13)/18:4(6Z,9Z,12Z,15Z)); PC(18:1(9Z)-O(12,13)/20:0); PC(18:1(9Z)-O(12,13)/20:1(11Z)); PC(18:1(9Z)-O(12,13)/20:2(11Z,14Z)); PC(18:1(9Z)-O(12,13)/20:3(5Z,8Z,11Z)); PC(18:1(9Z)-O(12,13)/20:3(8Z,11Z,14Z)); PC(18:1(9Z)-O(12,13)/20:4(5Z,8Z,11Z,14Z)); PC(18:1(9Z)-O(12,13)/20:4(8Z,11Z,14Z,17Z)); PC(18:1(9Z)-O(12,13)/20:5(5Z,8Z,11Z,14Z,17Z)); PC(18:1(9Z)-O(12,13)/22:0); PC(18:1(9Z)-O(12,13)/22:1(13Z)); PC(18:1(9Z)-O(12,13)/22:2(13Z,16Z)); PC(18:1(9Z)-O(12,13)/22:3(10Z,13Z,16Z)); PC(18:1(9Z)-O(12,13)/22:4(7Z,10Z,13Z,16Z)); PC(18:1(9Z)-O(12,13)/22:5(4Z,7Z,10Z,13Z,16Z)); PC(18:1(9Z)-O(12,13)/22:5(7Z,10Z,13Z,16Z,19Z)); PC(18:1(9Z)-O(12,13)/22:6(4Z,7Z,10Z,13Z,16Z,19Z)); PC(18:1(9Z)-O(12,13)/24:0); PC(18:1(9Z)-O(12,13)/24:1(15Z)); PC(18:1(9Z)-O(12,13)/2:0); PC(18:1(9Z)-O(12,13)/DiMe(11,3)); PC(18:1(9Z)-O(12,13)/DiMe(11,5)); PC(18:1(9Z)-O(12,13)/DiMe(13,5)); PC(18:1(9Z)-O(12,13)/DiMe(9,3)); PC(18:1(9Z)-O(12,13)/DiMe(9,5)); PC(18:1(9Z)-O(12,13)/P-16:0); PC(18:1(9Z)-O(12,13)/P-18:0); PC(18:1(9Z)-O(12,13)/P-18:1(11Z)); PC(18:1(9Z)-O(12,13)/P-18:1(9Z)); PC(18:1(9Z)/17:0); PC(18:1(9Z)/18:1(12Z)-2OH(9,10)); PC(18:1(9Z)/18:1(12Z)-O(9S,10R)); PC(18:1(9Z)/18:1(9Z)-O(12,13)); PC(18:1(9Z)/18:2(10E,12Z)+=O(9)); PC(18:1(9Z)/18:2(6Z,9Z)); PC(18:1(9Z)/18:2(9Z,11E)+=O(13)); PC(18:1(9Z)/18:3(10,12,15)-OH(9)); PC(18:1(9Z)/18:3(9,11,15)-OH(13)); PC(18:1(9Z)/20:3(5Z,11Z,14Z)-O(8,9)); PC(18:1(9Z)/20:3(5Z,8Z,11Z)-O(14R,15S)); PC(18:1(9Z)/20:3(5Z,8Z,14Z)-O(11S,12R)); PC(18:1(9Z)/20:3(6,8,11)-OH(5)); PC(18:1(9Z)/20:3(8Z,11Z,14Z)-2OH(5,6)); PC(18:1(9Z)/20:3(8Z,11Z,14Z)-O(5,6)); PC(18:1(9Z)/20:4(5E,8Z,12Z,14Z)-OH(11R)); PC(18:1(9Z)/20:4(5Z,7E,11Z,14Z)-OH(9)); PC(18:1(9Z)/20:4(5Z,8Z,10E,14Z)-OH(12S)); PC(18:1(9Z)/20:4(5Z,8Z,11Z,13E)+=O(15)); PC(18:1(9Z)/20:4(5Z,8Z,11Z,13E)-OH(15S)); PC(18:1(9Z)/20:4(5Z,8Z,11Z,14Z)-OH(16R)); PC(18:1(9Z)/20:4(5Z,8Z,11Z,14Z)-OH(17)); PC(18:1(9Z)/20:4(5Z,8Z,11Z,14Z)-OH(18R)); PC(18:1(9Z)/20:4(5Z,8Z,11Z,14Z)-OH(19S)); PC(18:1(9Z)/20:4(5Z,8Z,11Z,14Z)-OH(20)); PC(18:1(9Z)/20:4(6E,8Z,11Z,13E)-2OH(5S,15S)); PC(18:1(9Z)/20:4(6E,8Z,11Z,14Z)+=O(5)); PC(18:1(9Z)/20:4(6E,8Z,11Z,14Z)-OH(5S)); PC(18:1(9Z)/20:4(6Z,8E,10E,14Z)-2OH(5S,12R)); PC(18:1(9Z)/20:4(7E,9E,11Z,13E)-3OH(5S,6R,15S)); PC(18:1(9Z)/20:4(8Z,11Z,14Z,17Z)-2OH(5S,6R)); PC(18:1(9Z)/20:5(5Z,8Z,10E,14Z,17Z)-OH(12)); PC(18:1(9Z)/20:5(5Z,8Z,11Z,14Z,16E)-OH(18)); PC(18:1(9Z)/20:5(5Z,8Z,11Z,14Z,16E)-OH(18R)); PC(18:1(9Z)/20:5(6E,8Z,11Z,14Z,17Z)-OH(5)); PC(18:1(9Z)/20:5(7Z,9Z,11E,13E,17Z)-3OH(5,6,15)); PC(18:1(9Z)/22:5(4Z,7Z,10Z,13Z,19Z)-O(16,17)); PC(18:1(9Z)/22:6(4Z,7Z,10Z,12E,16Z,19Z)-OH(14)); PC(18:1(9Z)/22:6(4Z,7Z,10Z,13E,15E,19Z)-OH(17)); PC(18:1(9Z)/22:6(4Z,7Z,11E,13Z,15E,19Z)-2OH(10S,17)); PC(18:1(9Z)/22:6(4Z,8Z,10Z,13Z,16Z,19Z)-OH(7)); PC(18:1(9Z)/22:6(5Z,7Z,10Z,13Z,16Z,19Z)-OH(4)); PC(18:1(9Z)/22:6(5Z,8E,10Z,13Z,15E,19Z)-2OH(7S, 17S)); PC(18:1(9Z)/5-iso PGF2VI); PC(18:1(9Z)/6 keto-PGF1alpha); PC(18:1(9Z)/LTE4); PC(18:1(9Z)/PGD1); PC(18:1(9Z)/PGD2); PC(18:1(9Z)/PGE1); PC(18:1(9Z)/PGE2); PC(18:1(9Z)/PGF1alpha); PC(18:1(9Z)/PGF2alpha); PC(18:1(9Z)/PGJ2); PC(18:1(9Z)/TXB2); PC(18:2(10E,12Z)+=O(9)/14:0); PC(18:2(10E,12Z)+=O(9)/14:1(9Z)); PC(18:2(10E,12Z)+=O(9)/15:0); PC(18:2(10E,12Z)+=O(9)/16:0); PC(18:2(10E,12Z)+=O(9)/16:1(9Z)); PC(18:2(10E,12Z)+=O(9)/17:0); PC(18:2(10E,12Z)+=O(9)/18:0); PC(18:2(10E,12Z)+=O(9)/18:1(11Z)); PC(18:2(10E,12Z)+=O(9)/18:1(9Z)); PC(18:2(10E,12Z)+=O(9)/18:2(9Z,12Z)); PC(18:2(10E,12Z)+=O(9)/18:3(6Z,9Z,12Z)); PC(18:2(10E,12Z)+=O(9)/18:3(9Z,12Z,15Z)); PC(18:2(10E,12Z)+=O(9)/18:4(6Z,9Z,12Z,15Z)); PC(18:2(10E,12Z)+=O(9)/20:0); PC(18:2(10E,12Z)+=O(9)/20:1(11Z)); PC(18:2(10E,12Z)+=O(9)/20:2(11Z,14Z)); PC(18:2(10E,12Z)+=O(9)/20:3(5Z,8Z,11Z)); PC(18:2(10E,12Z)+=O(9)/20:3(8Z,11Z,14Z)); PC(18:2(10E,12Z)+=O(9)/20:4(5Z,8Z,11Z,14Z)); PC(18:2(10E,12Z)+=O(9)/20:4(8Z,11Z,14Z,17Z)); PC(18:2(10E,12Z)+=O(9)/20:5(5Z,8Z,11Z,14Z,17Z)); PC(18:2(10E,12Z)+=O(9)/22:0); PC(18:2(10E,12Z)+=O(9)/22:1(13Z)); PC(18:2(10E,12Z)+=O(9)/22:2(13Z,16Z)); PC(18:2(10E,12Z)+=O(9)/22:3(10Z,13Z,16Z)); PC(18:2(10E,12Z)+=O(9)/22:4(7Z,10Z,13Z,16Z)); PC(18:2(10E,12Z)+=O(9)/22:5(4Z,7Z,10Z,13Z,16Z)); PC(18:2(10E,12Z)+=O(9)/22:5(7Z,10Z,13Z,16Z,19Z)); PC(18:2(10E,12Z)+=O(9)/22:6(4Z,7Z,10Z,13Z,16Z,19Z)); PC(18:2(10E,12Z)+=O(9)/24:0); PC(18:2(10E,12Z)+=O(9)/24:1(15Z)); PC(18:2(10E,12Z)+=O(9)/2:0); PC(18:2(10E,12Z)+=O(9)/DiMe(11,3)); PC(18:2(10E,12Z)+=O(9)/DiMe(11,5)); PC(18:2(10E,12Z)+=O(9)/DiMe(13,5)); PC(18:2(10E,12Z)+=O(9)/DiMe(9,3)); PC(18:2(10E,12Z)+=O(9)/DiMe(9,5)); PC(18:2(10E,12Z)+=O(9)/P-16:0); PC(18:2(10E,12Z)+=O(9)/P-18:0); PC(18:2(10E,12Z)+=O(9)/P-18:1(11Z)); PC(18:2(10E,12Z)+=O(9)/P-18:1(9Z)); PC(18:2(9Z,11E)+=O(13)/14:0); PC(18:2(9Z,11E)+=O(13)/14:1(9Z)); PC(18:2(9Z,11E)+=O(13)/15:0); PC(18:2(9Z,11E)+=O(13)/16:0); PC(18:2(9Z,11E)+=O(13)/16:1(9Z)); PC(18:2(9Z,11E)+=O(13)/17:0); PC(18:2(9Z,11E)+=O(13)/18:0); PC(18:2(9Z,11E)+=O(13)/18:1(11Z)); PC(18:2(9Z,11E)+=O(13)/18:1(9Z)); PC(18:2(9Z,11E)+=O(13)/18:2(9Z,12Z)); PC(18:2(9Z,11E)+=O(13)/18:3(6Z,9Z,12Z)); PC(18:2(9Z,11E)+=O(13)/18:3(9Z,12Z,15Z)); PC(18:2(9Z,11E)+=O(13)/18:4(6Z,9Z,12Z,15Z)); PC(18:2(9Z,11E)+=O(13)/20:0); PC(18:2(9Z,11E)+=O(13)/20:1(11Z)); PC(18:2(9Z,11E)+=O(13)/20:2(11Z,14Z)); PC(18:2(9Z,11E)+=O(13)/20:3(5Z,8Z,11Z)); PC(18:2(9Z,11E)+=O(13)/20:3(8Z,11Z,14Z)); PC(18:2(9Z,11E)+=O(13)/20:4(5Z,8Z,11Z,14Z)); PC(18:2(9Z,11E)+=O(13)/20:4(8Z,11Z,14Z,17Z)); PC(18:2(9Z,11E)+=O(13)/20:5(5Z,8Z,11Z,14Z,17Z)); PC(18:2(9Z,11E)+=O(13)/22:0); PC(18:2(9Z,11E)+=O(13)/22:1(13Z)); PC(18:2(9Z,11E)+=O(13)/22:2(13Z,16Z)); PC(18:2(9Z,11E)+=O(13)/22:3(10Z,13Z,16Z)); PC(18:2(9Z,11E)+=O(13)/22:4(7Z,10Z,13Z,16Z)); PC(18:2(9Z,11E)+=O(13)/22:5(4Z,7Z,10Z,13Z,16Z)); PC(18:2(9Z,11E)+=O(13)/22:5(7Z,10Z,13Z,16Z,19Z)); PC(18:2(9Z,11E)+=O(13)/22:6(4Z,7Z,10Z,13Z,16Z,19Z)); PC(18:2(9Z,11E)+=O(13)/24:0); PC(18:2(9Z,11E)+=O(13)/24:1(15Z)); PC(18:2(9Z,11E)+=O(13)/2:0); PC(18:2(9Z,11E)+=O(13)/DiMe(11,3)); PC(18:2(9Z,11E)+=O(13)/DiMe(11,5)); PC(18:2(9Z,11E)+=O(13)/DiMe(13,5)); PC(18:2(9Z,11E)+=O(13)/DiMe(9,3)); PC(18:2(9Z,11E)+=O(13)/DiMe(9,5)); PC(18:2(9Z,11E)+=O(13)/P-16:0); PC(18:2(9Z,11E)+=O(13)/P-18:0); PC(18:2(9Z,11E)+=O(13)/P-18:1(11Z)); PC(18:2(9Z,11E)+=O(13)/P-18:1(9Z)); PC(18:2(9Z,12Z)/17:0); PC(18:2(9Z,12Z)/18:1(12Z)-2OH(9,10)); PC(18:2(9Z,12Z)/18:1(12Z)-O(9S,10R)); PC(18:2(9Z,12Z)/18:1(9Z)-O(12,13)); PC(18:2(9Z,12Z)/18:2(10E,12Z)+=O(9)); PC(18:2(9Z,12Z)/18:2(9Z,11E)+=O(13)); PC(18:2(9Z,12Z)/18:3(10,12,15)-OH(9)); PC(18:2(9Z,12Z)/18:3(9,11,15)-OH(13)); PC(18:2(9Z,12Z)/19:0); PC(18:2(9Z,12Z)/20:3(5Z,11Z,14Z)-O(8,9)); PC(18:2(9Z,12Z)/20:3(5Z,8Z,11Z)-O(14R,15S)); PC(18:2(9Z,12Z)/20:3(5Z,8Z,14Z)-O(11S,12R)); PC(18:2(9Z,12Z)/20:3(6,8,11)-OH(5)); PC(18:2(9Z,12Z)/20:3(8Z,11Z,14Z)-2OH(5,6)); PC(18:2(9Z,12Z)/20:3(8Z,11Z,14Z)-O(5,6)); PC(18:2(9Z,12Z)/20:4(5E,8Z,12Z,14Z)-OH(11R)); PC(18:2(9Z,12Z)/20:4(5Z,7E,11Z,14Z)-OH(9)); PC(18:2(9Z,12Z)/20:4(5Z,8Z,10E,14Z)-OH(12S)); PC(18:2(9Z,12Z)/20:4(5Z,8Z,11Z,13E)+=O(15)); PC(18:2(9Z,12Z)/20:4(5Z,8Z,11Z,13E)-OH(15S)); PC(18:2(9Z,12Z)/20:4(5Z,8Z,11Z,14Z)-OH(16R)); PC(18:2(9Z,12Z)/20:4(5Z,8Z,11Z,14Z)-OH(17)); PC(18:2(9Z,12Z)/20:4(5Z,8Z,11Z,14Z)-OH(18R)); PC(18:2(9Z,12Z)/20:4(5Z,8Z,11Z,14Z)-OH(19S)); PC(18:2(9Z,12Z)/20:4(5Z,8Z,11Z,14Z)-OH(20)); PC(18:2(9Z,12Z)/20:4(6E,8Z,11Z,13E)-2OH(5S,15S)); PC(18:2(9Z,12Z)/20:4(6E,8Z,11Z,14Z)+=O(5)); PC(18:2(9Z,12Z)/20:4(6E,8Z,11Z,14Z)-OH(5S)); PC(18:2(9Z,12Z)/20:4(6Z,8E,10E,14Z)-2OH(5S,12R)); PC(18:2(9Z,12Z)/20:4(7E,9E,11Z,13E)-3OH(5S,6R,15S)); PC(18:2(9Z,12Z)/20:4(8Z,11Z,14Z,17Z)-2OH(5S,6R)); PC(18:2(9Z,12Z)/20:5(5Z,8Z,10E,14Z,17Z)-OH(12)); PC(18:2(9Z,12Z)/20:5(5Z,8Z,11Z,14Z,16E)-OH(18)); PC(18:2(9Z,12Z)/20:5(5Z,8Z,11Z,14Z,16E)-OH(18R)); PC(18:2(9Z,12Z)/20:5(6E,8Z,11Z,14Z,17Z)-OH(5)); PC(18:2(9Z,12Z)/20:5(7Z,9Z,11E,13E,17Z)-3OH(5,6,15)); PC(18:2(9Z,12Z)/22:5(4Z,7Z,10Z,13Z,19Z)-O(16,17)); PC(18:2(9Z,12Z)/22:6(4Z,7Z,10Z,12E,16Z,19Z)-OH(14)); PC(18:2(9Z,12Z)/22:6(4Z,7Z,10Z,13E,15E,19Z)-OH(17)); PC(18:2(9Z,12Z)/22:6(4Z,7Z,11E,13Z,15E,19Z)-2OH(10S,17)); PC(18:2(9Z,12Z)/22:6(4Z,8Z,10Z,13Z,16Z,19Z)-OH(7)); PC(18:2(9Z,12Z)/22:6(5Z,7Z,10Z,13Z,16Z,19Z)-OH(4)); PC(18:2(9Z,12Z)/22:6(5Z,8E,10Z,13Z,15E,19Z)-2OH(7S, 17S)); PC(18:2(9Z,12Z)/5-iso PGF2VI); PC(18:2(9Z,12Z)/6 keto-PGF1alpha); PC(18:2(9Z,12Z)/LTE4); PC(18:2(9Z,12Z)/PGD1); PC(18:2(9Z,12Z)/PGD2); PC(18:2(9Z,12Z)/PGE1); PC(18:2(9Z,12Z)/PGE2); PC(18:2(9Z,12Z)/PGF1alpha); PC(18:2(9Z,12Z)/PGJ2); PC(18:2(9Z,12Z)/TXB2); PC(18:3(10,12,15)-OH(9)/14:0); PC(18:3(10,12,15)-OH(9)/14:1(9Z)); PC(18:3(10,12,15)-OH(9)/15:0); PC(18:3(10,12,15)-OH(9)/16:0); PC(18:3(10,12,15)-OH(9)/16:1(9Z)); PC(18:3(10,12,15)-OH(9)/17:0); PC(18:3(10,12,15)-OH(9)/18:0); PC(18:3(10,12,15)-OH(9)/18:1(11Z)); PC(18:3(10,12,15)-OH(9)/18:1(9Z)); PC(18:3(10,12,15)-OH(9)/18:2(9Z,12Z)); PC(18:3(10,12,15)-OH(9)/18:3(6Z,9Z,12Z)); PC(18:3(10,12,15)-OH(9)/18:3(9Z,12Z,15Z)); PC(18:3(10,12,15)-OH(9)/18:4(6Z,9Z,12Z,15Z)); PC(18:3(10,12,15)-OH(9)/20:0); PC(18:3(10,12,15)-OH(9)/20:1(11Z)); PC(18:3(10,12,15)-OH(9)/20:2(11Z,14Z)); PC(18:3(10,12,15)-OH(9)/20:3(5Z,8Z,11Z)); PC(18:3(10,12,15)-OH(9)/20:3(8Z,11Z,14Z)); PC(18:3(10,12,15)-OH(9)/20:4(5Z,8Z,11Z,14Z)); PC(18:3(10,12,15)-OH(9)/20:4(8Z,11Z,14Z,17Z)); PC(18:3(10,12,15)-OH(9)/20:5(5Z,8Z,11Z,14Z,17Z)); PC(18:3(10,12,15)-OH(9)/22:0); PC(18:3(10,12,15)-OH(9)/22:1(13Z)); PC(18:3(10,12,15)-OH(9)/22:2(13Z,16Z)); PC(18:3(10,12,15)-OH(9)/22:3(10Z,13Z,16Z)); PC(18:3(10,12,15)-OH(9)/22:4(7Z,10Z,13Z,16Z)); PC(18:3(10,12,15)-OH(9)/22:5(4Z,7Z,10Z,13Z,16Z)); PC(18:3(10,12,15)-OH(9)/22:5(7Z,10Z,13Z,16Z,19Z)); PC(18:3(10,12,15)-OH(9)/22:6(4Z,7Z,10Z,13Z,16Z,19Z)); PC(18:3(10,12,15)-OH(9)/24:0); PC(18:3(10,12,15)-OH(9)/24:1(15Z)); PC(18:3(10,12,15)-OH(9)/2:0); PC(18:3(10,12,15)-OH(9)/DiMe(11,3)); PC(18:3(10,12,15)-OH(9)/DiMe(11,5)); PC(18:3(10,12,15)-OH(9)/DiMe(13,5)); PC(18:3(10,12,15)-OH(9)/DiMe(9,3)); PC(18:3(10,12,15)-OH(9)/DiMe(9,5)); PC(18:3(10,12,15)-OH(9)/P-16:0); PC(18:3(10,12,15)-OH(9)/P-18:0); PC(18:3(10,12,15)-OH(9)/P-18:1(11Z)); PC(18:3(10,12,15)-OH(9)/P-18:1(9Z)); PC(18:3(6Z,9Z,12Z)/18:1(12Z)-2OH(9,10)); PC(18:3(6Z,9Z,12Z)/18:1(12Z)-O(9S,10R)); PC(18:3(6Z,9Z,12Z)/18:1(9Z)-O(12,13)); PC(18:3(6Z,9Z,12Z)/18:2(10E,12Z)+=O(9)); PC(18:3(6Z,9Z,12Z)/18:2(9Z,11E)+=O(13)); PC(18:3(6Z,9Z,12Z)/18:3(10,12,15)-OH(9)); PC(18:3(6Z,9Z,12Z)/18:3(9,11,15)-OH(13)); PC(18:3(6Z,9Z,12Z)/20:3(5Z,11Z,14Z)-O(8,9)); PC(18:3(6Z,9Z,12Z)/20:3(5Z,8Z,11Z)-O(14R,15S)); PC(18:3(6Z,9Z,12Z)/20:3(5Z,8Z,14Z)-O(11S,12R)); PC(18:3(6Z,9Z,12Z)/20:3(6,8,11)-OH(5)); PC(18:3(6Z,9Z,12Z)/20:3(8Z,11Z,14Z)-2OH(5,6)); PC(18:3(6Z,9Z,12Z)/20:3(8Z,11Z,14Z)-O(5,6)); PC(18:3(6Z,9Z,12Z)/20:4(5E,8Z,12Z,14Z)-OH(11R)); PC(18:3(6Z,9Z,12Z)/20:4(5Z,7E,11Z,14Z)-OH(9)); PC(18:3(6Z,9Z,12Z)/20:4(5Z,8Z,10E,14Z)-OH(12S)); PC(18:3(6Z,9Z,12Z)/20:4(5Z,8Z,11Z,13E)+=O(15)); PC(18:3(6Z,9Z,12Z)/20:4(5Z,8Z,11Z,13E)-OH(15S)); PC(18:3(6Z,9Z,12Z)/20:4(5Z,8Z,11Z,14Z)-OH(16R)); PC(18:3(6Z,9Z,12Z)/20:4(5Z,8Z,11Z,14Z)-OH(17)); PC(18:3(6Z,9Z,12Z)/20:4(5Z,8Z,11Z,14Z)-OH(18R)); PC(18:3(6Z,9Z,12Z)/20:4(5Z,8Z,11Z,14Z)-OH(19S)); PC(18:3(6Z,9Z,12Z)/20:4(5Z,8Z,11Z,14Z)-OH(20)); PC(18:3(6Z,9Z,12Z)/20:4(6E,8Z,11Z,13E)-2OH(5S,15S)); PC(18:3(6Z,9Z,12Z)/20:4(6E,8Z,11Z,14Z)+=O(5)); PC(18:3(6Z,9Z,12Z)/20:4(6E,8Z,11Z,14Z)-OH(5S)); PC(18:3(6Z,9Z,12Z)/20:4(6Z,8E,10E,14Z)-2OH(5S,12R)); PC(18:3(6Z,9Z,12Z)/20:4(7E,9E,11Z,13E)-3OH(5S,6R,15S)); PC(18:3(6Z,9Z,12Z)/20:4(8Z,11Z,14Z,17Z)-2OH(5S,6R)); PC(18:3(6Z,9Z,12Z)/20:5(5Z,8Z,10E,14Z,17Z)-OH(12)); PC(18:3(6Z,9Z,12Z)/20:5(5Z,8Z,11Z,14Z,16E)-OH(18)); PC(18:3(6Z,9Z,12Z)/20:5(5Z,8Z,11Z,14Z,16E)-OH(18R)); PC(18:3(6Z,9Z,12Z)/20:5(6E,8Z,11Z,14Z,17Z)-OH(5)); PC(18:3(6Z,9Z,12Z)/20:5(7Z,9Z,11E,13E,17Z)-3OH(5,6,15)); PC(18:3(6Z,9Z,12Z)/22:5(4Z,7Z,10Z,13Z,19Z)-O(16,17)); PC(18:3(6Z,9Z,12Z)/22:6(4Z,7Z,10Z,12E,16Z,19Z)-OH(14)); PC(18:3(6Z,9Z,12Z)/22:6(4Z,7Z,10Z,13E,15E,19Z)-OH(17)); PC(18:3(6Z,9Z,12Z)/22:6(4Z,7Z,11E,13Z,15E,19Z)-2OH(10S,17)); PC(18:3(6Z,9Z,12Z)/22:6(4Z,8Z,10Z,13Z,16Z,19Z)-OH(7)); PC(18:3(6Z,9Z,12Z)/22:6(5Z,7Z,10Z,13Z,16Z,19Z)-OH(4)); PC(18:3(6Z,9Z,12Z)/22:6(5Z,8E,10Z,13Z,15E,19Z)-2OH(7S, 17S)); PC(18:3(6Z,9Z,12Z)/5-iso PGF2VI); PC(18:3(6Z,9Z,12Z)/6 keto-PGF1alpha); PC(18:3(6Z,9Z,12Z)/LTE4); PC(18:3(6Z,9Z,12Z)/PGD1); PC(18:3(6Z,9Z,12Z)/PGD2); PC(18:3(6Z,9Z,12Z)/PGE1); PC(18:3(6Z,9Z,12Z)/PGE2); PC(18:3(6Z,9Z,12Z)/PGF1alpha); PC(18:3(6Z,9Z,12Z)/PGF2alpha); PC(18:3(6Z,9Z,12Z)/PGJ2); PC(18:3(6Z,9Z,12Z)/TXB2); PC(18:3(9,11,15)-OH(13)/14:0); PC(18:3(9,11,15)-OH(13)/14:1(9Z)); PC(18:3(9,11,15)-OH(13)/15:0); PC(18:3(9,11,15)-OH(13)/16:0); PC(18:3(9,11,15)-OH(13)/16:1(9Z)); PC(18:3(9,11,15)-OH(13)/17:0); PC(18:3(9,11,15)-OH(13)/18:0); PC(18:3(9,11,15)-OH(13)/18:1(11Z)); PC(18:3(9,11,15)-OH(13)/18:1(9Z)); PC(18:3(9,11,15)-OH(13)/18:2(9Z,12Z)); PC(18:3(9,11,15)-OH(13)/18:3(6Z,9Z,12Z)); PC(18:3(9,11,15)-OH(13)/18:3(9Z,12Z,15Z)); PC(18:3(9,11,15)-OH(13)/18:4(6Z,9Z,12Z,15Z)); PC(18:3(9,11,15)-OH(13)/20:0); PC(18:3(9,11,15)-OH(13)/20:1(11Z)); PC(18:3(9,11,15)-OH(13)/20:2(11Z,14Z)); PC(18:3(9,11,15)-OH(13)/20:3(5Z,8Z,11Z)); PC(18:3(9,11,15)-OH(13)/20:3(8Z,11Z,14Z)); PC(18:3(9,11,15)-OH(13)/20:4(5Z,8Z,11Z,14Z)); PC(18:3(9,11,15)-OH(13)/20:4(8Z,11Z,14Z,17Z)); PC(18:3(9,11,15)-OH(13)/20:5(5Z,8Z,11Z,14Z,17Z)); PC(18:3(9,11,15)-OH(13)/22:0); PC(18:3(9,11,15)-OH(13)/22:1(13Z)); PC(18:3(9,11,15)-OH(13)/22:2(13Z,16Z)); PC(18:3(9,11,15)-OH(13)/22:3(10Z,13Z,16Z)); PC(18:3(9,11,15)-OH(13)/22:4(7Z,10Z,13Z,16Z)); PC(18:3(9,11,15)-OH(13)/22:5(4Z,7Z,10Z,13Z,16Z)); PC(18:3(9,11,15)-OH(13)/22:5(7Z,10Z,13Z,16Z,19Z)); PC(18:3(9,11,15)-OH(13)/22:6(4Z,7Z,10Z,13Z,16Z,19Z)); PC(18:3(9,11,15)-OH(13)/24:0); PC(18:3(9,11,15)-OH(13)/24:1(15Z)); PC(18:3(9,11,15)-OH(13)/2:0); PC(18:3(9,11,15)-OH(13)/DiMe(11,3)); PC(18:3(9,11,15)-OH(13)/DiMe(11,5)); PC(18:3(9,11,15)-OH(13)/DiMe(13,5)); PC(18:3(9,11,15)-OH(13)/DiMe(9,3)); PC(18:3(9,11,15)-OH(13)/DiMe(9,5)); PC(18:3(9,11,15)-OH(13)/P-16:0); PC(18:3(9,11,15)-OH(13)/P-18:0); PC(18:3(9,11,15)-OH(13)/P-18:1(11Z)); PC(18:3(9,11,15)-OH(13)/P-18:1(9Z)); PC(18:3(9Z,12Z,15Z)/18:1(12Z)-2OH(9,10)); PC(18:3(9Z,12Z,15Z)/18:1(12Z)-O(9S,10R)); PC(18:3(9Z,12Z,15Z)/18:1(9Z)-O(12,13)); PC(18:3(9Z,12Z,15Z)/18:2(10E,12Z)+=O(9)); PC(18:3(9Z,12Z,15Z)/18:2(9Z,11E)+=O(13)); PC(18:3(9Z,12Z,15Z)/18:3(10,12,15)-OH(9)); PC(18:3(9Z,12Z,15Z)/18:3(9,11,15)-OH(13)); PC(18:3(9Z,12Z,15Z)/19:0); PC(18:3(9Z,12Z,15Z)/19:1(9Z)); PC(18:3(9Z,12Z,15Z)/20:3(5Z,11Z,14Z)-O(8,9)); PC(18:3(9Z,12Z,15Z)/20:3(5Z,8Z,11Z)-O(14R,15S)); PC(18:3(9Z,12Z,15Z)/20:3(5Z,8Z,14Z)-O(11S,12R)); PC(18:3(9Z,12Z,15Z)/20:3(6,8,11)-OH(5)); PC(18:3(9Z,12Z,15Z)/20:3(8Z,11Z,14Z)-2OH(5,6)); PC(18:3(9Z,12Z,15Z)/20:3(8Z,11Z,14Z)-O(5,6)); PC(18:3(9Z,12Z,15Z)/20:4(5E,8Z,12Z,14Z)-OH(11R)); PC(18:3(9Z,12Z,15Z)/20:4(5Z,7E,11Z,14Z)-OH(9)); PC(18:3(9Z,12Z,15Z)/20:4(5Z,8Z,10E,14Z)-OH(12S)); PC(18:3(9Z,12Z,15Z)/20:4(5Z,8Z,11Z,13E)+=O(15)); PC(18:3(9Z,12Z,15Z)/20:4(5Z,8Z,11Z,13E)-OH(15S)); PC(18:3(9Z,12Z,15Z)/20:4(5Z,8Z,11Z,14Z)-OH(16R)); PC(18:3(9Z,12Z,15Z)/20:4(5Z,8Z,11Z,14Z)-OH(17)); PC(18:3(9Z,12Z,15Z)/20:4(5Z,8Z,11Z,14Z)-OH(18R)); PC(18:3(9Z,12Z,15Z)/20:4(5Z,8Z,11Z,14Z)-OH(19S)); PC(18:3(9Z,12Z,15Z)/20:4(5Z,8Z,11Z,14Z)-OH(20)); PC(18:3(9Z,12Z,15Z)/20:4(6E,8Z,11Z,13E)-2OH(5S,15S)); PC(18:3(9Z,12Z,15Z)/20:4(6E,8Z,11Z,14Z)+=O(5)); PC(18:3(9Z,12Z,15Z)/20:4(6E,8Z,11Z,14Z)-OH(5S)); PC(18:3(9Z,12Z,15Z)/20:4(6Z,8E,10E,14Z)-2OH(5S,12R)); PC(18:3(9Z,12Z,15Z)/20:4(7E,9E,11Z,13E)-3OH(5S,6R,15S)); PC(18:3(9Z,12Z,15Z)/20:4(8Z,11Z,14Z,17Z)-2OH(5S,6R)); PC(18:3(9Z,12Z,15Z)/20:5(5Z,8Z,10E,14Z,17Z)-OH(12)); PC(18:3(9Z,12Z,15Z)/20:5(5Z,8Z,11Z,14Z,16E)-OH(18)); PC(18:3(9Z,12Z,15Z)/20:5(5Z,8Z,11Z,14Z,16E)-OH(18R)); PC(18:3(9Z,12Z,15Z)/20:5(6E,8Z,11Z,14Z,17Z)-OH(5)); PC(18:3(9Z,12Z,15Z)/20:5(7Z,9Z,11E,13E,17Z)-3OH(5,6,15)); PC(18:3(9Z,12Z,15Z)/22:5(4Z,7Z,10Z,13Z,19Z)-O(16,17)); PC(18:3(9Z,12Z,15Z)/22:6(4Z,7Z,10Z,12E,16Z,19Z)-OH(14)); PC(18:3(9Z,12Z,15Z)/22:6(4Z,7Z,10Z,13E,15E,19Z)-OH(17)); PC(18:3(9Z,12Z,15Z)/22:6(4Z,7Z,11E,13Z,15E,19Z)-2OH(10S,17)); PC(18:3(9Z,12Z,15Z)/22:6(4Z,8Z,10Z,13Z,16Z,19Z)-OH(7)); PC(18:3(9Z,12Z,15Z)/22:6(5Z,7Z,10Z,13Z,16Z,19Z)-OH(4)); PC(18:3(9Z,12Z,15Z)/22:6(5Z,8E,10Z,13Z,15E,19Z)-2OH(7S, 17S)); PC(18:3(9Z,12Z,15Z)/5-iso PGF2VI); PC(18:3(9Z,12Z,15Z)/6 keto-PGF1alpha); PC(18:3(9Z,12Z,15Z)/LTE4); PC(18:3(9Z,12Z,15Z)/PGD1); PC(18:3(9Z,12Z,15Z)/PGD2); PC(18:3(9Z,12Z,15Z)/PGE1); PC(18:3(9Z,12Z,15Z)/PGE2); PC(18:3(9Z,12Z,15Z)/PGF1alpha); PC(18:3(9Z,12Z,15Z)/PGF2alpha); PC(18:3(9Z,12Z,15Z)/PGJ2); PC(18:3(9Z,12Z,15Z)/TXB2); PC(18:4(6Z,9Z,12Z,15Z)/18:1(12Z)-2OH(9,10)); PC(18:4(6Z,9Z,12Z,15Z)/18:1(12Z)-O(9S,10R)); PC(18:4(6Z,9Z,12Z,15Z)/18:1(9Z)-O(12,13)); PC(18:4(6Z,9Z,12Z,15Z)/18:2(10E,12Z)+=O(9)); PC(18:4(6Z,9Z,12Z,15Z)/18:2(9Z,11E)+=O(13)); PC(18:4(6Z,9Z,12Z,15Z)/18:3(10,12,15)-OH(9)); PC(18:4(6Z,9Z,12Z,15Z)/18:3(9,11,15)-OH(13)); PC(18:4(6Z,9Z,12Z,15Z)/20:3(5Z,11Z,14Z)-O(8,9)); PC(18:4(6Z,9Z,12Z,15Z)/20:3(5Z,8Z,11Z)-O(14R,15S)); PC(18:4(6Z,9Z,12Z,15Z)/20:3(5Z,8Z,14Z)-O(11S,12R)); PC(18:4(6Z,9Z,12Z,15Z)/20:3(6,8,11)-OH(5)); PC(18:4(6Z,9Z,12Z,15Z)/20:3(8Z,11Z,14Z)-2OH(5,6)); PC(18:4(6Z,9Z,12Z,15Z)/20:3(8Z,11Z,14Z)-O(5,6)); PC(18:4(6Z,9Z,12Z,15Z)/20:4(5E,8Z,12Z,14Z)-OH(11R)); PC(18:4(6Z,9Z,12Z,15Z)/20:4(5Z,7E,11Z,14Z)-OH(9)); PC(18:4(6Z,9Z,12Z,15Z)/20:4(5Z,8Z,10E,14Z)-OH(12S)); PC(18:4(6Z,9Z,12Z,15Z)/20:4(5Z,8Z,11Z,13E)+=O(15)); PC(18:4(6Z,9Z,12Z,15Z)/20:4(5Z,8Z,11Z,13E)-OH(15S)); PC(18:4(6Z,9Z,12Z,15Z)/20:4(5Z,8Z,11Z,14Z)-OH(16R)); PC(18:4(6Z,9Z,12Z,15Z)/20:4(5Z,8Z,11Z,14Z)-OH(17)); PC(18:4(6Z,9Z,12Z,15Z)/20:4(5Z,8Z,11Z,14Z)-OH(18R)); PC(18:4(6Z,9Z,12Z,15Z)/20:4(5Z,8Z,11Z,14Z)-OH(19S)); PC(18:4(6Z,9Z,12Z,15Z)/20:4(5Z,8Z,11Z,14Z)-OH(20)); PC(18:4(6Z,9Z,12Z,15Z)/20:4(6E,8Z,11Z,13E)-2OH(5S,15S)); PC(18:4(6Z,9Z,12Z,15Z)/20:4(6E,8Z,11Z,14Z)+=O(5)); PC(18:4(6Z,9Z,12Z,15Z)/20:4(6E,8Z,11Z,14Z)-OH(5S)); PC(18:4(6Z,9Z,12Z,15Z)/20:4(6Z,8E,10E,14Z)-2OH(5S,12R)); PC(18:4(6Z,9Z,12Z,15Z)/20:4(7E,9E,11Z,13E)-3OH(5S,6R,15S)); PC(18:4(6Z,9Z,12Z,15Z)/20:4(8Z,11Z,14Z,17Z)-2OH(5S,6R)); PC(18:4(6Z,9Z,12Z,15Z)/20:5(5Z,8Z,10E,14Z,17Z)-OH(12)); PC(18:4(6Z,9Z,12Z,15Z)/20:5(5Z,8Z,11Z,14Z,16E)-OH(18)); PC(18:4(6Z,9Z,12Z,15Z)/20:5(5Z,8Z,11Z,14Z,16E)-OH(18R)); PC(18:4(6Z,9Z,12Z,15Z)/20:5(6E,8Z,11Z,14Z,17Z)-OH(5)); PC(18:4(6Z,9Z,12Z,15Z)/20:5(7Z,9Z,11E,13E,17Z)-3OH(5,6,15)); PC(18:4(6Z,9Z,12Z,15Z)/22:5(4Z,7Z,10Z,13Z,19Z)-O(16,17)); PC(18:4(6Z,9Z,12Z,15Z)/22:6(4Z,7Z,10Z,12E,16Z,19Z)-OH(14)); PC(18:4(6Z,9Z,12Z,15Z)/22:6(4Z,7Z,10Z,13E,15E,19Z)-OH(17)); PC(18:4(6Z,9Z,12Z,15Z)/22:6(4Z,7Z,11E,13Z,15E,19Z)-2OH(10S,17)); PC(18:4(6Z,9Z,12Z,15Z)/22:6(4Z,8Z,10Z,13Z,16Z,19Z)-OH(7)); PC(18:4(6Z,9Z,12Z,15Z)/22:6(5Z,7Z,10Z,13Z,16Z,19Z)-OH(4)); PC(18:4(6Z,9Z,12Z,15Z)/22:6(5Z,8E,10Z,13Z,15E,19Z)-2OH(7S, 17S)); PC(18:4(6Z,9Z,12Z,15Z)/5-iso PGF2VI); PC(18:4(6Z,9Z,12Z,15Z)/6 keto-PGF1alpha); PC(18:4(6Z,9Z,12Z,15Z)/LTE4); PC(18:4(6Z,9Z,12Z,15Z)/PGD1); PC(18:4(6Z,9Z,12Z,15Z)/PGD2); PC(18:4(6Z,9Z,12Z,15Z)/PGE1); PC(18:4(6Z,9Z,12Z,15Z)/PGE2); PC(18:4(6Z,9Z,12Z,15Z)/PGF1alpha); PC(18:4(6Z,9Z,12Z,15Z)/PGF2alpha); PC(18:4(6Z,9Z,12Z,15Z)/PGJ2); PC(18:4(6Z,9Z,12Z,15Z)/TXB2); PC(20:0/18:1(12Z)-2OH(9,10)); PC(20:0/18:1(12Z)-O(9S,10R)); PC(20:0/18:1(9Z)-O(12,13)); PC(20:0/18:2(10E,12Z)+=O(9)); PC(20:0/18:2(9Z,11E)+=O(13)); PC(20:0/18:3(10,12,15)-OH(9)); PC(20:0/18:3(9,11,15)-OH(13)); PC(20:0/20:3(5Z,11Z,14Z)-O(8,9)); PC(20:0/20:3(5Z,8Z,11Z)-O(14R,15S)); PC(20:0/20:3(5Z,8Z,14Z)-O(11S,12R)); PC(20:0/20:3(6,8,11)-OH(5)); PC(20:0/20:3(8Z,11Z,14Z)-2OH(5,6)); PC(20:0/20:3(8Z,11Z,14Z)-O(5,6)); PC(20:0/20:4(5E,8Z,12Z,14Z)-OH(11R)); PC(20:0/20:4(5Z,7E,11Z,14Z)-OH(9)); PC(20:0/20:4(5Z,8Z,10E,14Z)-OH(12S)); PC(20:0/20:4(5Z,8Z,11Z,13E)+=O(15)); PC(20:0/20:4(5Z,8Z,11Z,13E)-OH(15S)); PC(20:0/20:4(5Z,8Z,11Z,14Z)-OH(16R)); PC(20:0/20:4(5Z,8Z,11Z,14Z)-OH(17)); PC(20:0/20:4(5Z,8Z,11Z,14Z)-OH(18R)); PC(20:0/20:4(5Z,8Z,11Z,14Z)-OH(19S)); PC(20:0/20:4(5Z,8Z,11Z,14Z)-OH(20)); PC(20:0/20:4(6E,8Z,11Z,13E)-2OH(5S,15S)); PC(20:0/20:4(6E,8Z,11Z,14Z)+=O(5)); PC(20:0/20:4(6E,8Z,11Z,14Z)-OH(5S)); PC(20:0/20:4(6Z,8E,10E,14Z)-2OH(5S,12R)); PC(20:0/20:4(7E,9E,11Z,13E)-3OH(5S,6R,15S)); PC(20:0/20:4(8Z,11Z,14Z,17Z)-2OH(5S,6R)); PC(20:0/20:5(5Z,8Z,10E,14Z,17Z)-OH(12)); PC(20:0/20:5(5Z,8Z,11Z,14Z,16E)-OH(18)); PC(20:0/20:5(5Z,8Z,11Z,14Z,16E)-OH(18R)); PC(20:0/20:5(6E,8Z,11Z,14Z,17Z)-OH(5)); PC(20:0/20:5(7Z,9Z,11E,13E,17Z)-3OH(5,6,15)); PC(20:0/22:5(4Z,7Z,10Z,13Z,19Z)-O(16,17)); PC(20:0/22:6(4Z,7Z,10Z,12E,16Z,19Z)-OH(14)); PC(20:0/22:6(4Z,7Z,10Z,13E,15E,19Z)-OH(17)); PC(20:0/22:6(4Z,7Z,11E,13Z,15E,19Z)-2OH(10S,17)); PC(20:0/22:6(4Z,8Z,10Z,13Z,16Z,19Z)-OH(7)); PC(20:0/22:6(5Z,7Z,10Z,13Z,16Z,19Z)-OH(4)); PC(20:0/22:6(5Z,8E,10Z,13Z,15E,19Z)-2OH(7S, 17S)); PC(20:0/5-iso PGF2VI); PC(20:0/6 keto-PGF1alpha); PC(20:0/LTE4); PC(20:0/PGD1); PC(20:0/PGD2); PC(20:0/PGE1); PC(20:0/PGE2); PC(20:0/PGF1alpha); PC(20:0/PGF2alpha); PC(20:0/PGJ2); PC(20:0/TXB2); PC(20:1(11Z)/18:1(12Z)-2OH(9,10)); PC(20:1(11Z)/18:1(12Z)-O(9S,10R)); PC(20:1(11Z)/18:1(9Z)-O(12,13)); PC(20:1(11Z)/18:2(10E,12Z)+=O(9)); PC(20:1(11Z)/18:2(9Z,11E)+=O(13)); PC(20:1(11Z)/18:3(10,12,15)-OH(9)); PC(20:1(11Z)/18:3(9,11,15)-OH(13)); PC(20:1(11Z)/20:3(5Z,11Z,14Z)-O(8,9)); PC(20:1(11Z)/20:3(5Z,8Z,11Z)-O(14R,15S)); PC(20:1(11Z)/20:3(5Z,8Z,14Z)-O(11S,12R)); PC(20:1(11Z)/20:3(6,8,11)-OH(5)); PC(20:1(11Z)/20:3(8Z,11Z,14Z)-2OH(5,6)); PC(20:1(11Z)/20:3(8Z,11Z,14Z)-O(5,6)); PC(20:1(11Z)/20:4(5E,8Z,12Z,14Z)-OH(11R)); PC(20:1(11Z)/20:4(5Z,7E,11Z,14Z)-OH(9)); PC(20:1(11Z)/20:4(5Z,8Z,10E,14Z)-OH(12S)); PC(20:1(11Z)/20:4(5Z,8Z,11Z,13E)+=O(15)); PC(20:1(11Z)/20:4(5Z,8Z,11Z,13E)-OH(15S)); PC(20:1(11Z)/20:4(5Z,8Z,11Z,14Z)-OH(16R)); PC(20:1(11Z)/20:4(5Z,8Z,11Z,14Z)-OH(17)); PC(20:1(11Z)/20:4(5Z,8Z,11Z,14Z)-OH(18R)); PC(20:1(11Z)/20:4(5Z,8Z,11Z,14Z)-OH(19S)); PC(20:1(11Z)/20:4(5Z,8Z,11Z,14Z)-OH(20)); PC(20:1(11Z)/20:4(6E,8Z,11Z,13E)-2OH(5S,15S)); PC(20:1(11Z)/20:4(6E,8Z,11Z,14Z)+=O(5)); PC(20:1(11Z)/20:4(6E,8Z,11Z,14Z)-OH(5S)); PC(20:1(11Z)/20:4(6Z,8E,10E,14Z)-2OH(5S,12R)); PC(20:1(11Z)/20:4(7E,9E,11Z,13E)-3OH(5S,6R,15S)); PC(20:1(11Z)/20:4(8Z,11Z,14Z,17Z)-2OH(5S,6R)); PC(20:1(11Z)/20:5(5Z,8Z,10E,14Z,17Z)-OH(12))